A KEGG organism pathway
Organism: Streptomyces deccanensis (Prokaryotes > Bacteria > Actinomycetota > Streptomyces) (part 4 of 10)
The steps and any description are KEGG's general ones. This genome's genes are matched to them by orthology.

Reaction sequence 54 (genes listed for only part of it):
Step 1: Uroporphyrinogen III <=> Precorrin 2. Reaction R03194 (cobA, L3078_27010), as in step 6 of reaction sequence 16.
Step 2: Precorrin 2 <=> Sirohydrochlorin. Reaction R03947 (cobA), as in step 7 of reaction sequence 16.
Step 3: Sirohydrochlorin <=> Cobalt-sirohydrochlorin. Sirohydrochlorin + Cobalt ion <=> Cobalt-sirohydrochlorin + 2 H+ (R05807, EC 4.99.1.3). Catalysed by sirohydrochlorin cobaltochelatase: L3078_10750.
Step 4: Cobalt-sirohydrochlorin <=> Cobalt-factor III. Cobalt-sirohydrochlorin + S-Adenosyl-L-methionine <=> Cobalt-factor III + S-Adenosyl-L-homocysteine (R05808, EC 2.1.1.151). Catalysed by precorrin-2 C20-methyltransferase / precorrin-3B C17-methyltransferase: L3078_40705.
Step 5: Cobalt-factor III <=> Cobalt-precorrin 4. Reaction R11580. No gene is listed for this step.
Step 6: Cobalt-precorrin 4 <=> Cobalt-precorrin 5A. Cobalt-precorrin 4 + S-Adenosyl-L-methionine <=> Cobalt-precorrin 5A + S-Adenosyl-L-homocysteine (R05810, EC 2.1.1.271). Catalysed by precorrin-4/cobalt-precorrin-4 C11-methyltransferase: cobM (L3078_40675).
Step 7: Cobalt-precorrin 5A <=> Cobalt-precorrin 5B. Reaction R07772. No gene is listed for this step.
Step 8: Cobalt-precorrin 5B <=> Cobalt-precorrin 6. Cobalt-precorrin 5B + S-Adenosyl-L-methionine <=> Cobalt-precorrin 6 + S-Adenosyl-L-homocysteine (R07773, EC 2.1.1.195). Catalysed by cobalt-precorrin-5B (C1)-methyltransferase: L3078_40695.
Step 9: Cobalt-precorrin 6 <=> Cobalt-dihydro-precorrin 6. Cobalt-precorrin 6 + NADH + H+ <=> Cobalt-dihydro-precorrin 6 + NAD+ (R05812, EC 1.3.1.106). Catalysed by precorrin-6A/cobalt-precorrin-6A reductase: L3078_40700.
Step 10: Cobalt-dihydro-precorrin 6 <=> Cobalt-precorrin 7. Cobalt-dihydro-precorrin 6 + S-Adenosyl-L-methionine <=> Cobalt-precorrin 7 + S-Adenosyl-L-homocysteine + CO2 (R07774, EC 2.1.1.196). Catalysed by precorrin-6B C5,15-methyltransferase / cobalt-precorrin-6B C5,C15-methyltransferase: cbiE (L3078_08845), cbiE (L3078_40670).
Step 11: Cobalt-precorrin 7 <=> Cobalt-precorrin 8. Cobalt-precorrin 7 + S-Adenosyl-L-methionine <=> Cobalt-precorrin 8 + S-Adenosyl-L-homocysteine (R07775, EC 2.1.1.289). Catalysed by precorrin-6B C5,15-methyltransferase / cobalt-precorrin-6B C5,C15-methyltransferase: cbiE.
Step 12: Cobalt-precorrin 8 <=> Cobyrinate (R05814, EC 5.4.99.60). Catalysed by precorrin-8X/cobalt-precorrin-8 methylmutase: L3078_40710.
Step 13: Cobyrinate <=> Cob(II)yrinate a,c diamide. Cobyrinate + 2 L-Glutamine + 2 ATP + 2 H2O <=> Cob(II)yrinate a,c diamide + 2 L-Glutamate + 2 ADP + 2 Orthophosphate (R05815, EC 6.3.5.11). Catalysed by cobyrinic acid a,c-diamide synthase: L3078_10735.

Reaction sequence 55 (genes listed for only part of it):
Step 1: GTP <=> Formamidopyrimidine nucleoside triphosphate. GTP + H2O <=> Formamidopyrimidine nucleoside triphosphate (R00428, EC 3.5.4.16). Catalysed by GTP cyclohydrolase IA: folE (L3078_26630).
Step 2: Formamidopyrimidine nucleoside triphosphate <=> 2,5-Diaminopyrimidine nucleoside triphosphate. Formamidopyrimidine nucleoside triphosphate + H2O <=> 2,5-Diaminopyrimidine nucleoside triphosphate + Formate (R05046, EC 3.5.4.16). Catalysed by GTP cyclohydrolase IA: folE.
Step 3: 2,5-Diaminopyrimidine nucleoside triphosphate <=> 2,5-Diamino-6-(5'-triphosphoryl-3',4'-trihydroxy-2'-oxopentyl)-amino-4-oxopyrimidine (R05048, EC 3.5.4.16). Catalysed by GTP cyclohydrolase IA: folE.
Step 4: 2,5-Diamino-6-(5'-triphosphoryl-3',4'-trihydroxy-2'-oxopentyl)-amino-4-oxopyrimidine <=> 7,8-Dihydroneopterin 3'-triphosphate. 7,8-Dihydroneopterin 3'-triphosphate + H2O <=> 2,5-Diamino-6-(5'-triphosphoryl-3',4'-trihydroxy-2'-oxopentyl)-amino-4-oxopyrimidine (R04639, EC 3.5.4.16). Catalysed by GTP cyclohydrolase IA: folE.
Step 5: 7,8-Dihydroneopterin 3'-triphosphate <=> Dihydroneopterin phosphate. Reaction R04638. No gene is listed for this step.
Step 6: Dihydroneopterin phosphate <=> 7,8-Dihydroneopterin. Reaction R04621. No gene is listed for this step.
* Alternative to steps 5-6: 7,8-Dihydroneopterin 3'-triphosphate <=> 7,8-Dihydroneopterin. 7,8-Dihydroneopterin 3'-triphosphate + 3 H2O <=> 7,8-Dihydroneopterin + 3 Orthophosphate (R04620, EC 3.1.3.1). Catalysed by alkaline phosphatase D: L3078_07485, L3078_12180, L3078_13330.
Step 7: 7,8-Dihydroneopterin <=> 6-(Hydroxymethyl)-7,8-dihydropterin. 7,8-Dihydroneopterin <=> Glycolaldehyde + 6-(Hydroxymethyl)-7,8-dihydropterin (R03504, EC 4.1.2.25). Catalysed by 7,8-dihydroneopterin aldolase/epimerase/oxygenase: folB (L3078_26645).
Step 8: 6-(Hydroxymethyl)-7,8-dihydropterin <=> 6-Hydroxymethyl-7,8-dihydropterin diphosphate. ATP + 6-(Hydroxymethyl)-7,8-dihydropterin <=> AMP + 6-Hydroxymethyl-7,8-dihydropterin diphosphate (R03503, EC 2.7.6.3). Catalysed by 2-amino-4-hydroxy-6-hydroxymethyldihydropteridine diphosphokinase: folK (L3078_26650).
Step 9: From the product of step 7: 6-(Hydroxymethyl)-7,8-dihydropterin <=> Dihydropteroate. 6-(Hydroxymethyl)-7,8-dihydropterin + 4-Aminobenzoate <=> Dihydropteroate + H2O (R03066, EC 2.5.1.15). Catalysed by dihydropteroate synthase: folP (L3078_26635), folP (L3078_30175).
Step 10: From the product of step 8: 6-Hydroxymethyl-7,8-dihydropterin diphosphate <=> Dihydropteroate. 6-Hydroxymethyl-7,8-dihydropterin diphosphate + 4-Aminobenzoate <=> Diphosphate + Dihydropteroate (R03067, EC 2.5.1.15). Catalysed by dihydropteroate synthase: folP.
Step 11: Dihydropteroate <=> Dihydrofolate. ATP + Dihydropteroate + L-Glutamate <=> ADP + Orthophosphate + Dihydrofolate (R02237, EC 6.3.2.12, 6.3.2.17). Catalysed by dihydrofolate synthase / folylpolyglutamate synthase: L3078_15750.
Step 12: Dihydrofolate <=> Tetrahydrofolate. Reaction R00936 or R00939. No gene is listed for this step.

Reaction sequence 56 (genes listed for only part of it):
Step 1: Uroporphyrinogen III <=> Precorrin 2. Reaction R03194 (cobA, L3078_27010), as in step 6 of reaction sequence 16.
Step 2: Precorrin 2 <=> Precorrin 3A. S-Adenosyl-L-methionine + Precorrin 2 <=> S-Adenosyl-L-homocysteine + Precorrin 3A + H+ (R03948, EC 2.1.1.130). Catalysed by precorrin-2 C20-methyltransferase / precorrin-3B C17-methyltransferase: L3078_40705.
Step 3: Precorrin 3A <=> Precorrin 3B. Precorrin 3A + Oxygen + NADH + H+ <=> Precorrin 3B + NAD+ + H2O (R05217, EC 1.14.13.83). Catalysed by precorrin-3B synthase: cobG (L3078_40715).
Step 4: Precorrin 3B <=> Precorrin 4. S-Adenosyl-L-methionine + Precorrin 3B <=> S-Adenosyl-L-homocysteine + Precorrin 4 (R05180, EC 2.1.1.131). Catalysed by precorrin-2 C20-methyltransferase / precorrin-3B C17-methyltransferase: L3078_40705.
Step 5: Precorrin 4 <=> Precorrin 5. S-Adenosyl-L-methionine + Precorrin 4 <=> S-Adenosyl-L-homocysteine + Precorrin 5 (R05181, EC 2.1.1.133). Catalysed by precorrin-4/cobalt-precorrin-4 C11-methyltransferase: cobM.
Step 6: Precorrin 5 <=> Precorrin 6X. Reaction R05219. No gene is listed for this step.
Step 7: Precorrin 6X <=> Precorrin 6Y. Precorrin 6Y + NADP+ <=> Precorrin 6X + NADPH + H+ (R05150, EC 1.3.1.54). Catalysed by precorrin-6A/cobalt-precorrin-6A reductase: L3078_40700.
Step 8: Precorrin 6Y <=> Precorrin 8X. 2 S-Adenosyl-L-methionine + Precorrin 6Y <=> 2 S-Adenosyl-L-homocysteine + Precorrin 8X + CO2 (R05149, EC 2.1.1.132). Catalysed by precorrin-6B C5,15-methyltransferase / cobalt-precorrin-6B C5,C15-methyltransferase: cbiE.
Step 9: Precorrin 8X <=> Hydrogenobyrinate (R05177, EC 5.4.99.61). Catalysed by precorrin-8X/cobalt-precorrin-8 methylmutase: L3078_40710.
Step 10: Hydrogenobyrinate <=> Hydrogenobyrinate a,c diamide. Hydrogenobyrinate + 2 L-Glutamine + 2 ATP + 2 H2O <=> Hydrogenobyrinate a,c diamide + 2 Orthophosphate + 2 L-Glutamate + 2 ADP (R05224, EC 6.3.5.9). Catalysed by cobyrinic acid a,c-diamide synthase: L3078_10735.
Step 11: Hydrogenobyrinate a,c diamide <=> Cob(II)yrinate a,c diamide. Hydrogenobyrinate a,c diamide + Cobalt ion + ATP + H2O <=> Cob(II)yrinate a,c diamide + Orthophosphate + ADP + H+ (R05227, EC 6.6.1.2). Catalysed by cobaltochelatase CobN: cobN (L3078_40720).

Reaction sequence 57:
Step 1: Phenylacetic acid <=> Phenylacetyl-CoA. ATP + Phenylacetic acid + CoA <=> AMP + Diphosphate + Phenylacetyl-CoA (R02539, EC 6.2.1.30). Catalysed by phenylacetate-CoA ligase: paaF (L3078_05350).
Step 2: Phenylacetyl-CoA <=> 2-(1,2-Epoxy-1,2-dihydrophenyl)acetyl-CoA. Phenylacetyl-CoA + Oxygen + NADPH + H+ <=> 2-(1,2-Epoxy-1,2-dihydrophenyl)acetyl-CoA + H2O + NADP+ (R09838, EC 1.14.13.149). Catalysed by ring-1,2-phenylacetyl-CoA epoxidase subunit PaaA: paaA (L3078_05345); ring-1,2-phenylacetyl-CoA epoxidase subunit PaaB: paaB (L3078_05340); ring-1,2-phenylacetyl-CoA epoxidase subunit PaaC: paaC (L3078_05335); ring-1,2-phenylacetyl-CoA epoxidase subunit PaaD: paaJ (L3078_05330); ring-1,2-phenylacetyl-CoA epoxidase subunit PaaE: paaK (L3078_05325).
Step 3: 2-(1,2-Epoxy-1,2-dihydrophenyl)acetyl-CoA <=> 2-Oxepin-2(3H)-ylideneacetyl-CoA (R09837, EC 5.3.3.18). Catalysed by 2-(1,2-epoxy-1,2-dihydrophenyl)acetyl-CoA isomerase: L3078_01125, L3078_19945, L3078_30190.
Step 4: 2-Oxepin-2(3H)-ylideneacetyl-CoA <=> 3-Oxo-5,6-dehydrosuberyl-CoA semialdehyde. 2-Oxepin-2(3H)-ylideneacetyl-CoA + H2O <=> 3-Oxo-5,6-dehydrosuberyl-CoA semialdehyde (R09836, EC 3.3.2.12). Catalysed by oxepin-CoA hydrolase / 3-oxo-5,6-dehydrosuberyl-CoA semialdehyde dehydrogenase: paaZ (L3078_00985).
Step 5: 3-Oxo-5,6-dehydrosuberyl-CoA semialdehyde <=> 3-Oxo-5,6-dehydrosuberyl-CoA. 3-Oxo-5,6-dehydrosuberyl-CoA semialdehyde + NADP+ + H2O <=> 3-Oxo-5,6-dehydrosuberyl-CoA + NADPH + H+ (R09820, EC 1.2.1.91). Catalysed by oxepin-CoA hydrolase / 3-oxo-5,6-dehydrosuberyl-CoA semialdehyde dehydrogenase: paaZ.
Step 6: 3-Oxo-5,6-dehydrosuberyl-CoA <=> 5-Carboxy-2-pentenoyl-CoA. 3-Oxo-5,6-dehydrosuberyl-CoA + CoA <=> 5-Carboxy-2-pentenoyl-CoA + Acetyl-CoA (R09839, EC 2.3.1.223). Catalysed by 2-(1,2-epoxy-1,2-dihydrophenyl)acetyl-CoA isomerase: L3078_01125, L3078_19945, L3078_30190.
Step 7: 5-Carboxy-2-pentenoyl-CoA <=> (3S)-3-Hydroxyadipyl-CoA. 5-Carboxy-2-pentenoyl-CoA + H2O <=> (3S)-3-Hydroxyadipyl-CoA (R06942, EC 4.2.1.17). Catalysed by enoyl-CoA hydratase: L3078_31695; 3-hydroxyacyl-CoA dehydrogenase / enoyl-CoA hydratase / 3-hydroxybutyryl-CoA epimerase: L3078_38860.
Step 8: (3S)-3-Hydroxyadipyl-CoA <=> 3-Oxoadipyl-CoA. (3S)-3-Hydroxyadipyl-CoA + NAD+ <=> 3-Oxoadipyl-CoA + NADH + H+ (R06941, EC 1.1.1.157, 1.1.1.35). Catalysed by 3-hydroxybutyryl-CoA dehydrogenase: L3078_01045, L3078_01295, L3078_09035, L3078_23220, L3078_31320, L3078_37540, L3078_43600; 3-hydroxyacyl-CoA dehydrogenase / enoyl-CoA hydratase / 3-hydroxybutyryl-CoA epimerase: L3078_38860.
Step 9: 3-Oxoadipyl-CoA <=> Succinyl-CoA. Succinyl-CoA + Acetyl-CoA <=> CoA + 3-Oxoadipyl-CoA (R00829, EC 2.3.1.16). Catalysed by acetyl-CoA acyltransferase: L3078_00685, L3078_35140.

Reaction sequence 58 (genes listed for only part of it):
Step 1: L-Lysine <=> 5-Aminopentanamide. L-Lysine + Oxygen <=> 5-Aminopentanamide + CO2 + H2O (R00449, EC 1.13.12.2). Catalysed by lysine 2-monooxygenase: L3078_08300.
Step 2: 5-Aminopentanamide <=> 5-Aminopentanoate. 5-Aminopentanamide + H2O <=> 5-Aminopentanoate + Ammonia (R02273, EC 3.5.1.30). Catalysed by 5-aminopentanamidase: L3078_08305.
Step 3: 5-Aminopentanoate <=> 5-Oxopentanoate. 5-Aminopentanoate + 2-Oxoglutarate <=> 5-Oxopentanoate + L-Glutamate (R02274, EC 2.6.1.48). Catalysed by 4-aminobutyrate aminotransferase / (S)-3-amino-2-methylpropionate transaminase / 5-aminovalerate transaminase: gabT.
Step 4: 5-Oxopentanoate <=> Glutarate. 5-Oxopentanoate + NAD+ + H2O <=> Glutarate + NADH + H+ (R02401, EC 1.2.1.20). Catalysed by succinate-semialdehyde dehydrogenase / glutarate-semialdehyde dehydrogenase: L3078_07115, L3078_28575, L3078_36655.
Step 5: Glutarate + 2-Oxoglutarate <=> (S)-2-Hydroxyglutarate + Succinate. Reaction R12216. No gene is listed for this step.
Step 6: (S)-2-Hydroxyglutarate <=> 2-Oxoglutarate. (S)-2-Hydroxyglutarate + Quinone <=> 2-Oxoglutarate + Hydroquinone (R12217, EC 1.1.5.13). Catalysed by (S)-2-hydroxyglutarate dehydrogenase: lhgO (L3078_21670).
Step 7: From the product of step 4: Glutarate <=> Glutaryl-CoA. Reaction R13035. No gene is listed for this step.
Step 8: Glutaryl-CoA <=> Crotonoyl-CoA. Glutaryl-CoA + Electron-transferring flavoprotein <=> Crotonoyl-CoA + Reduced electron-transferring flavoprotein + CO2 (R02488, EC 1.3.8.6). Catalysed by glutaryl-CoA dehydrogenase: L3078_01040, L3078_10050, L3078_43565, L3078_44045.
Step 9: Crotonoyl-CoA <=> (S)-3-Hydroxybutanoyl-CoA. Reaction R03026 (L3078_31695, L3078_38860), as in step 26 of reaction sequence 1.
Step 10: (S)-3-Hydroxybutanoyl-CoA <=> Acetoacetyl-CoA. Reaction R01975 (L3078_38860), as in step 27 of reaction sequence 1.
Step 11: Acetoacetyl-CoA <=> Acetyl-CoA. Reaction R00238 (L3078_01280, L3078_02685, L3078_11935, L3078_13810, L3078_18735, L3078_31405, L3078_38855, L3078_00685, L3078_35140), as in step 28 of reaction sequence 1.

Reaction sequence 59 (genes listed for only part of it):
Step 1: L-Methionine <=> S-Adenosyl-L-methionine. Reaction R00177 (metK), as in step 1 of reaction sequence 36.
Step 2: S-Adenosyl-L-methionine <=> S-Adenosylmethioninamine. Reaction R00178. No gene is listed for this step.
Step 3: S-Adenosylmethioninamine <=> 5'-Methylthioadenosine. S-Adenosylmethioninamine + Putrescine <=> 5'-Methylthioadenosine + Spermidine (R01920, EC 2.5.1.16). Catalysed by spermidine synthase: L3078_25585.
Step 4: 5'-Methylthioadenosine <=> 5-Methylthio-D-ribose. Reaction R01401. No gene is listed for this step.
Step 5: 5-Methylthio-D-ribose <=> S-Methyl-5-thio-D-ribose 1-phosphate. ATP + 5-Methylthio-D-ribose <=> ADP + S-Methyl-5-thio-D-ribose 1-phosphate (R04143, EC 2.7.1.100). Catalysed by 5-methylthioribose kinase: mtnK (L3078_09445).
* Alternative to steps 4-5: 5'-Methylthioadenosine <=> S-Methyl-5-thio-D-ribose 1-phosphate. 5'-Methylthioadenosine + Orthophosphate <=> Adenine + S-Methyl-5-thio-D-ribose 1-phosphate (R01402, EC 2.4.2.28). Catalysed by 5'-methylthioadenosine phosphorylase: L3078_19370; purine-nucleoside/S-methyl-5'-thioadenosine phosphorylase / adenosine deaminase: pgeF.
Step 6: S-Methyl-5-thio-D-ribose 1-phosphate <=> S-Methyl-5-thio-D-ribulose 1-phosphate (R04420, EC 5.3.1.23). Catalysed by methylthioribose-1-phosphate isomerase: mtnA (L3078_09480), mtnA (L3078_18360).
Step 7: S-Methyl-5-thio-D-ribulose 1-phosphate <=> 2,3-Diketo-5-methylthiopentyl-1-phosphate. S-Methyl-5-thio-D-ribulose 1-phosphate <=> 2,3-Diketo-5-methylthiopentyl-1-phosphate + H2O (R07392, EC 4.2.1.109). Catalysed by methylthioribulose-1-phosphate dehydratase: mtnB (L3078_09475).
Step 8: 2,3-Diketo-5-methylthiopentyl-1-phosphate <=> 2-Hydroxy-3-keto-5-methylthiopentenyl-1-phosphate. Reaction R07393. No gene is listed for this step.
Step 9: 2-Hydroxy-3-keto-5-methylthiopentenyl-1-phosphate <=> 1,2-Dihydroxy-5-(methylthio)pent-1-en-3-one. Reaction R07394. No gene is listed for this step.
* Alternative to steps 8-9: 2,3-Diketo-5-methylthiopentyl-1-phosphate <=> 1,2-Dihydroxy-5-(methylthio)pent-1-en-3-one. 2,3-Diketo-5-methylthiopentyl-1-phosphate + H2O <=> 1,2-Dihydroxy-5-(methylthio)pent-1-en-3-one + Orthophosphate (R07395, EC 3.1.3.77). Catalysed by enolase-phosphatase E1: mtnC (L3078_09470).
Step 10: 1,2-Dihydroxy-5-(methylthio)pent-1-en-3-one <=> 4-Methylthio-2-oxobutanoic acid. 1,2-Dihydroxy-5-(methylthio)pent-1-en-3-one + Oxygen <=> 4-Methylthio-2-oxobutanoic acid + Formate (R07364, EC 1.13.11.54). Catalysed by 1,2-dihydroxy-3-keto-5-methylthiopentene dioxygenase: L3078_09465.
Step 11: 4-Methylthio-2-oxobutanoic acid => L-Methionine. L-Glutamine + 4-Methylthio-2-oxobutanoic acid <=> 2-Oxoglutaramate + L-Methionine (R12507, EC 2.6.1.117). Catalysed by L-glutamine---4-(methylsulfanyl)-2-oxobutanoate aminotransferase: L3078_20855.

Reaction sequence 60 (genes listed for only part of it):
Step 1: L-Leucine <=> 4-Methyl-2-oxopentanoate. L-Leucine + 2-Oxoglutarate <=> 4-Methyl-2-oxopentanoate + L-Glutamate (R01090, EC 2.6.1.42). Catalysed by branched-chain amino acid aminotransferase: L3078_08770, L3078_32145.
Step 2: 4-Methyl-2-oxopentanoate + Enzyme N6-(lipoyl)lysine => [Dihydrolipoyllysine-residue (2-methylpropanoyl)transferase] S-(3-methylbutanoyl)dihydrolipoyllysine. 4-Methyl-2-oxopentanoate + Thiamin diphosphate <=> 3-Methyl-1-hydroxybutyl-ThPP + CO2 (R07601, EC 1.2.4.4). Catalysed by 2-oxoisovalerate dehydrogenase E1 component subunit alpha: pdhA (L3078_23235), pdhA (L3078_23305); 2-oxoisovalerate dehydrogenase E1 component subunit beta: L3078_23240, L3078_23310. Then: 3-Methyl-1-hydroxybutyl-ThPP + Enzyme N6-(lipoyl)lysine <=> [Dihydrolipoyllysine-residue (2-methylpropanoyl)transferase] S-(3-methylbutanoyl)dihydrolipoyllysine + Thiamin diphosphate (R07602, EC 1.2.4.4). Catalysed by 2-oxoisovalerate dehydrogenase E1 component subunit alpha: pdhA; 2-oxoisovalerate dehydrogenase E1 component subunit beta: L3078_23240, L3078_23310.
Step 3: [Dihydrolipoyllysine-residue (2-methylpropanoyl)transferase] S-(3-methylbutanoyl)dihydrolipoyllysine <=> 3-Methylbutanoyl-CoA + Enzyme N6-(dihydrolipoyl)lysine. 3-Methylbutanoyl-CoA + Enzyme N6-(dihydrolipoyl)lysine <=> CoA + [Dihydrolipoyllysine-residue (2-methylpropanoyl)transferase] S-(3-methylbutanoyl)dihydrolipoyllysine (R04097, EC 2.3.1.168). Catalysed by 2-oxoisovalerate dehydrogenase E2 component (dihydrolipoyl transacylase): L3078_23245, L3078_23315.
Step 4: Enzyme N6-(dihydrolipoyl)lysine <=> Enzyme N6-(lipoyl)lysine. Reaction R07618 (lpdA), as in step 6 of reaction sequence 2.
Step 5: From the product of step 3: 3-Methylbutanoyl-CoA <=> 3-Methylcrotonyl-CoA. 3-Methylbutanoyl-CoA + FAD <=> 3-Methylcrotonyl-CoA + FADH2 (R04095, EC 1.3.8.7). Catalysed by acyl-CoA dehydrogenase: L3078_01120, L3078_04145, L3078_09685, L3078_34875, L3078_44135.
Step 6: 3-Methylcrotonyl-CoA <=> 3-Methylglutaconyl-CoA. ATP + 3-Methylcrotonyl-CoA + HCO3- <=> ADP + Orthophosphate + 3-Methylglutaconyl-CoA (R04138, EC 6.4.1.4). Catalysed by 3-methylcrotonyl-CoA carboxylase alpha subunit: L3078_16845; 3-methylcrotonyl-CoA carboxylase beta subunit: L3078_16840.
Step 7: 3-Methylglutaconyl-CoA <=> (S)-3-Hydroxy-3-methylglutaryl-CoA. Reaction R02085. No gene is listed for this step.
Step 8: (S)-3-Hydroxy-3-methylglutaryl-CoA <=> Acetoacetate. (S)-3-Hydroxy-3-methylglutaryl-CoA <=> Acetyl-CoA + Acetoacetate (R01360, EC 4.1.3.4). Catalysed by hydroxymethylglutaryl-CoA lyase: L3078_16850.

Reaction sequence 61 (genes listed for only part of it):
Step 1: L-Aspartate <=> 4-Phospho-L-aspartate. Reaction R00480 (L3078_25850), as in step 1 of reaction sequence 9.
Step 2: 4-Phospho-L-aspartate <=> L-Aspartate 4-semialdehyde. Reaction R02291 (L3078_15940, L3078_25855), as in step 2 of reaction sequence 9.
Step 3: L-Aspartate 4-semialdehyde <=> L-Homoserine. Reaction R01773 (L3078_31160), as in step 3 of reaction sequence 19. Alternatively: Reaction R01775 (L3078_31160), as in step 3 of reaction sequence 19.
Step 4: L-Homoserine <=> O-Succinyl-L-homoserine. Succinyl-CoA + L-Homoserine <=> CoA + O-Succinyl-L-homoserine (R01777, EC 2.3.1.46). Catalysed by homoserine O-succinyltransferase/O-acetyltransferase: L3078_17245.
Step 5: O-Succinyl-L-homoserine <=> L-Cystathionine. O-Succinyl-L-homoserine + L-Cysteine <=> L-Cystathionine + Succinate (R03260, EC 2.5.1.48). Catalysed by cystathionine gamma-synthase: L3078_29405.
Step 6: From the product of step 3: L-Homoserine <=> O-Phospho-L-homoserine. Reaction R01771 (thrB), as in step 4 of reaction sequence 19.
Step 7: O-Phospho-L-homoserine <=> L-Cystathionine. Reaction R13363. No gene is listed for this step.
Step 8: L-Cystathionine <=> L-Homocysteine. Reaction R01286. No gene is listed for this step.
Step 9: L-Homocysteine <=> L-Methionine. 5-Methyltetrahydrofolate + L-Homocysteine <=> Tetrahydrofolate + L-Methionine (R00946, EC 2.1.1.13). Catalysed by 5-methyltetrahydrofolate--homocysteine methyltransferase: metH (L3078_09415).

Reaction sequence 62 (genes listed for only part of it):
Step 1: Phosphoenolpyruvate + D-Erythrose 4-phosphate <=> 2-Dehydro-3-deoxy-D-arabino-heptonate 7-phosphate. Phosphoenolpyruvate + D-Erythrose 4-phosphate + H2O <=> 2-Dehydro-3-deoxy-D-arabino-heptonate 7-phosphate + Orthophosphate (R01826, EC 2.5.1.54). Catalysed by 3-deoxy-7-phosphoheptulonate synthase: L3078_12435, L3078_43245.
Step 2: 2-Dehydro-3-deoxy-D-arabino-heptonate 7-phosphate <=> 3-Dehydroquinate. 2-Dehydro-3-deoxy-D-arabino-heptonate 7-phosphate <=> 3-Dehydroquinate + Orthophosphate (R03083, EC 4.2.3.4). Catalysed by 3-dehydroquinate synthase: aroB (L3078_08485).
Step 3: 3-Dehydroquinate <=> 3-Dehydroshikimate. 3-Dehydroquinate <=> 3-Dehydroshikimate + H2O (R03084, EC 4.2.1.10). Catalysed by 3-dehydroquinate dehydratase II: L3078_00370, L3078_00375, aroQ (L3078_11505).
Step 4: 3-Dehydroshikimate <=> Shikimate. Reaction R02413. No gene is listed for this step.
Step 5: Shikimate <=> Shikimate 3-phosphate. ATP + Shikimate <=> ADP + Shikimate 3-phosphate (R02412, EC 2.7.1.71). Catalysed by shikimate kinase: L3078_08490, L3078_43270.
Step 6: Shikimate 3-phosphate <=> 5-O-(1-Carboxyvinyl)-3-phosphoshikimate. Phosphoenolpyruvate + Shikimate 3-phosphate <=> Orthophosphate + 5-O-(1-Carboxyvinyl)-3-phosphoshikimate (R03460, EC 2.5.1.19). Catalysed by 3-phosphoshikimate 1-carboxyvinyltransferase: aroA (L3078_16630), aroA (L3078_30545), aroA (L3078_43260).
Step 7: 5-O-(1-Carboxyvinyl)-3-phosphoshikimate <=> Chorismate. 5-O-(1-Carboxyvinyl)-3-phosphoshikimate <=> Chorismate + Orthophosphate (R01714, EC 4.2.3.5). Catalysed by chorismate synthase: aroC (L3078_08495), aroC (L3078_43265).

Reaction sequence 63:
Step 1: Chorismate <=> Anthranilate. Chorismate + Ammonia <=> Anthranilate + Pyruvate + H2O (R00985, EC 4.1.3.27). Catalysed by anthranilate synthase component I: L3078_12050. Alternatively: Chorismate + L-Glutamine <=> Anthranilate + Pyruvate + L-Glutamate (R00986, EC 4.1.3.27). Catalysed by anthranilate synthase component I: L3078_12050.
Step 2: Anthranilate <=> N-(5-Phospho-D-ribosyl)anthranilate. N-(5-Phospho-D-ribosyl)anthranilate + Diphosphate <=> Anthranilate + 5-Phospho-alpha-D-ribose 1-diphosphate (R01073, EC 2.4.2.18). Catalysed by anthranilate phosphoribosyltransferase: trpD (L3078_12605).
Step 3: N-(5-Phospho-D-ribosyl)anthranilate <=> 1-(2-Carboxyphenylamino)-1-deoxy-D-ribulose 5-phosphate (R03509, EC 5.3.1.24). Catalysed by phosphoribosylanthranilate isomerase: L3078_05575; phosphoribosyl isomerase A: priA.
Step 4: 1-(2-Carboxyphenylamino)-1-deoxy-D-ribulose 5-phosphate <=> Indoleglycerol phosphate. 1-(2-Carboxyphenylamino)-1-deoxy-D-ribulose 5-phosphate <=> Indoleglycerol phosphate + CO2 + H2O (R03508, EC 4.1.1.48). Catalysed by indole-3-glycerol phosphate synthase: trpC (L3078_12030).
Step 5: Indoleglycerol phosphate <=> L-Tryptophan. L-Serine + Indoleglycerol phosphate <=> L-Tryptophan + D-Glyceraldehyde 3-phosphate + H2O (R02722, EC 4.2.1.20). Catalysed by tryptophan synthase alpha chain: trpA (L3078_12020); tryptophan synthase beta chain: trpB (L3078_12025).

Reaction sequence 64 (genes listed for only part of it):
Step 1: GTP <=> 2,5-Diamino-6-(5-phospho-D-ribosylamino)pyrimidin-4(3H)-one. GTP + 4 H2O <=> Formate + 2,5-Diamino-6-(5-phospho-D-ribosylamino)pyrimidin-4(3H)-one + 2 Orthophosphate (R00425, EC 3.5.4.25). Catalysed by GTP cyclohydrolase II: L3078_21700; 3,4-dihydroxy 2-butanone 4-phosphate synthase / GTP cyclohydrolase II: L3078_08260, ribA (L3078_38365).
Step 2: 2,5-Diamino-6-(5-phospho-D-ribosylamino)pyrimidin-4(3H)-one <=> 5-Amino-6-(5'-phosphoribosylamino)uracil. Reaction R03459. No gene is listed for this step.
Step 3: 5-Amino-6-(5'-phosphoribosylamino)uracil <=> 5-Amino-6-(5'-phospho-D-ribitylamino)uracil. Reaction R03458. No gene is listed for this step.
Step 4: 5-Amino-6-(5'-phospho-D-ribitylamino)uracil <=> 5-Amino-6-(1-D-ribitylamino)uracil. Reaction R07280. No gene is listed for this step.
Step 5: New starting compound: D-Ribulose 5-phosphate <=> L-3,4-Dihydroxybutan-2-one 4-phosphate. D-Ribulose 5-phosphate <=> L-3,4-Dihydroxybutan-2-one 4-phosphate + Formate (R07281, EC 4.1.99.12). Catalysed by 3,4-dihydroxy 2-butanone 4-phosphate synthase / GTP cyclohydrolase II: L3078_08260, ribA.
Step 6: 5-Amino-6-(1-D-ribitylamino)uracil + L-3,4-Dihydroxybutan-2-one 4-phosphate <=> 6,7-Dimethyl-8-(D-ribityl)lumazine. 5-Amino-6-(1-D-ribitylamino)uracil + L-3,4-Dihydroxybutan-2-one 4-phosphate <=> 6,7-Dimethyl-8-(D-ribityl)lumazine + 2 H2O + Orthophosphate (R04457, EC 2.5.1.78). Catalysed by 6,7-dimethyl-8-ribityllumazine synthase: ribH (L3078_08255).
Step 7: 6,7-Dimethyl-8-(D-ribityl)lumazine <=> Riboflavin. 2 6,7-Dimethyl-8-(D-ribityl)lumazine <=> Riboflavin + 5-Amino-6-(1-D-ribitylamino)uracil (R00066, EC 2.5.1.9). Catalysed by riboflavin synthase: L3078_08270.
Step 8: Riboflavin <=> FMN. ATP + Riboflavin <=> ADP + FMN (R00549, EC 2.7.1.26). Catalysed by riboflavin kinase / FMN adenylyltransferase: L3078_32980.
Step 9: FMN <=> FAD. ATP + FMN <=> Diphosphate + FAD (R00161, EC 2.7.7.2). Catalysed by riboflavin kinase / FMN adenylyltransferase: L3078_32980.

Reaction sequence 65:
Step 1: L-Glutamine <=> Carbamoyl phosphate. Reaction R00575 (carB, carA), as in step 2 of reaction sequence 25.
Step 2: Carbamoyl phosphate <=> N-Carbamoyl-L-aspartate. Carbamoyl phosphate + L-Aspartate <=> Orthophosphate + N-Carbamoyl-L-aspartate (R01397, EC 2.1.3.2). Catalysed by aspartate carbamoyltransferase catalytic subunit: L3078_08450.
Step 3: N-Carbamoyl-L-aspartate <=> (S)-Dihydroorotate. (S)-Dihydroorotate + H2O <=> N-Carbamoyl-L-aspartate (R01993, EC 3.5.2.3). Catalysed by dihydroorotase: L3078_08445.
Step 4: (S)-Dihydroorotate <=> Orotate. (S)-Dihydroorotate + Quinone <=> Orotate + Hydroquinone (R01868, EC 1.3.5.2). Catalysed by dihydroorotate dehydrogenase: L3078_08425.
Step 5: Orotate + 5-Phospho-alpha-D-ribose 1-diphosphate <=> Orotidine 5'-phosphate. Orotidine 5'-phosphate + Diphosphate <=> Orotate + 5-Phospho-alpha-D-ribose 1-diphosphate (R01870, EC 2.4.2.10). Catalysed by orotate phosphoribosyltransferase: pyrE (L3078_25600).
Step 6: Orotidine 5'-phosphate <=> UMP. Orotidine 5'-phosphate <=> UMP + CO2 (R00965, EC 4.1.1.23). Catalysed by orotidine-5'-phosphate decarboxylase: pyrF (L3078_08420).

Reaction sequence 66:
Step 1: 5-Amino-6-(1-D-ribitylamino)uracil <=> 5-Amino-5-(4-hydroxybenzyl)-6-(D-ribitylimino)-5,6-dihydrouracil. 5-Amino-6-(1-D-ribitylamino)uracil + L-Tyrosine + S-Adenosyl-L-methionine <=> 5-Amino-5-(4-hydroxybenzyl)-6-(D-ribitylimino)-5,6-dihydrouracil + Iminoglycine + L-Methionine + 5'-Deoxyadenosine (R12161, EC 2.5.1.147). Catalysed by FO synthase: L3078_19665.
Step 2: 5-Amino-5-(4-hydroxybenzyl)-6-(D-ribitylimino)-5,6-dihydrouracil <=> 7,8-Didemethyl-8-hydroxy-5-deazariboflavin. 5-Amino-5-(4-hydroxybenzyl)-6-(D-ribitylimino)-5,6-dihydrouracil + S-Adenosyl-L-methionine <=> 7,8-Didemethyl-8-hydroxy-5-deazariboflavin + Ammonia + L-Methionine + 5'-Deoxyadenosine (R12162, EC 4.3.1.32). Catalysed by FO synthase: L3078_19665.
Step 3: New starting compound: (2S)-2-Phospholactate <=> (2S)-Lactyl-2-diphospho-5'-guanosine. (2S)-2-Phospholactate + GTP <=> (2S)-Lactyl-2-diphospho-5'-guanosine + Diphosphate (R09397, EC 2.7.7.68). Catalysed by 2-phospho-L-lactate/phosphoenolpyruvate guanylyltransferase: cofC (L3078_32305).
Step 4: (2S)-Lactyl-2-diphospho-5'-guanosine + 7,8-Didemethyl-8-hydroxy-5-deazariboflavin <=> Coenzyme F420-0. 7,8-Didemethyl-8-hydroxy-5-deazariboflavin + (2S)-Lactyl-2-diphospho-5'-guanosine <=> Coenzyme F420-0 + GMP (R09398, EC 2.7.8.28). Catalysed by LPPG:FO 2-phospho-L-lactate transferase: cofD (L3078_18485).
Step 5: Coenzyme F420-0 <=> Coenzyme F420-1. Coenzyme F420-0 + GTP + L-Glutamate <=> Coenzyme F420-1 + GDP + Orthophosphate (R09399, EC 6.3.2.31). Catalysed by dehydro coenzyme F420 reductase / coenzyme F420-0:L-glutamate ligase / coenzyme F420-1:gamma-L-glutamate ligase: L3078_18490.
Step 6: Coenzyme F420-1 <=> Coenzyme F420. Coenzyme F420-1 + GTP + L-Glutamate <=> Coenzyme F420 + GDP + Orthophosphate (R09400, EC 6.3.2.34). Catalysed by dehydro coenzyme F420 reductase / coenzyme F420-0:L-glutamate ligase / coenzyme F420-1:gamma-L-glutamate ligase: L3078_18490.

Reaction sequence 67 (genes listed for only part of it):
Step 1: Sulfur-carrier protein <=> Adenylyl-[sulfur-carrier protein]. Reaction R07459. No gene is listed for this step.
Step 2: Adenylyl-[sulfur-carrier protein] <=> Thiocarboxy-[sulfur-carrier protein]. Reaction R07461. No gene is listed for this step.
Step 3: New starting compound: Glycine <=> Iminoglycine. Glycine + Oxygen <=> Iminoglycine + Hydrogen peroxide (R07463, EC 1.4.3.19). Catalysed by glycine oxidase: thiO (L3078_12395).
Step 4: 1-Deoxy-D-xylulose 5-phosphate + Iminoglycine + Thiocarboxy-[sulfur-carrier protein] <=> 2-[(2R,5Z)-2-Carboxy-4-methylthiazol-5(2H)-ylidene]ethyl phosphate. 1-Deoxy-D-xylulose 5-phosphate + Iminoglycine + Thiocarboxy-[sulfur-carrier protein] <=> 2-[(2R,5Z)-2-Carboxy-4-methylthiazol-5(2H)-ylidene]ethyl phosphate + Sulfur-carrier protein + 2 H2O (R10247, EC 2.8.1.10). Catalysed by thiazole synthase: L3078_12405.
Step 5: 2-[(2R,5Z)-2-Carboxy-4-methylthiazol-5(2H)-ylidene]ethyl phosphate <=> 2-(2-Carboxy-4-methylthiazol-5-yl)ethyl phosphate. Reaction R09977. No gene is listed for this step.

The pathway described above: Metabolic pathways - Streptomyces deccanensis
KEGG pathway sdec01100
